A KEGG organism pathway
Organism: Aquiluna sp. Uisw_065 (Prokaryotes > Bacteria > Actinomycetota > Aquiluna)
Genes are placed on KEGG's reference pathway by orthology. The organism may not use every step.
Only part of this genome's gene assignments is listed here.

Genes
* secG (ABXT50_03035): preprotein translocase subunit SecG [K03075]

Name of this pathway: Quorum sensing - Aquiluna sp. Uisw_065
KEGG pathway aqw02024
Class: Cellular Processes > Cellular community - prokaryotes

Quorum sensing (QS) is a regulatory system that allows bacteria to share information about cell density and adjust gene expression accordingly. All QS bacteria produce and release chemical signal molecules called autoinducers (AIs) that increase in concentration as a function of cell density. The most commonly studied AIs belong to one of the following three categories: acylated homoserine lactones, also referred to as AI-1, used by Gram-negative bacteria; peptide signals, used by Gram-positive bacteria; and AI-2, used by both Gram-negative and Gram-positive bacteria. QS can be divided into at least 4 steps: production of AIs by the bacterial cell; release of AIs, either actively or passively, into the surrounding environment; recognition of AIs by specific receptors; and leading to changes in gene regulation once they exceed a threshold concentration. The processes controlled by QS include virulence, competence, conjugation, antibiotic production, motility, sporulation, and biofilm formation.
